Cecum.out.p_ctg.gfa.seq.fa.len.circular.fa.045 (ParkinsonLab/ChickenGIT_modeling): dTDP-L-rhamnose biosynthesis
Organism: an organism or community that the file does not name
10 reactions and 5 genes.

1. alpha-D-Glucose 1-phosphate 1,6-phosphomutase, EC 5.4.2.2, 2.7.5.1
   Glucose-1-phosphate <=> D-glucose-6-phosphate  (cytosol)
   Genes: Cecum_out_p_ctg_gfa_seq_fa_len_circular__737521_736160

2. D-Ribose 1,5-phosphomutase, EC 5.4.2.7, 2.7.5.6
   Ribose 1-phosphate <=> ribose-5-phosphate  (cytosol)
   Genes: Cecum_out_p_ctg_gfa_seq_fa_len_circular__516925_518085 or Cecum_out_p_ctg_gfa_seq_fa_len_circular__737521_736160

3. dTTP:alpha-D-glucose-1-phosphate thymidylyltransferase, EC 2.7.7.24
   Glucose-1-phosphate + TTP <=> PPi + dTDPglucose  (cytosol)
   Genes: Cecum_out_p_ctg_gfa_seq_fa_len_circular__1102798_1101950

4. dTDPglucose 4,6-hydro-lyase, EC 4.2.1.46
   dTDPglucose => H2O + dTDP-4-oxo-6-deoxy-D-glucose  (cytosol)
   Genes: Cecum_out_p_ctg_gfa_seq_fa_len_circular__1100462_1099521

5. dTDP-4-dehydro-6-deoxy-D-glucose 3,5-epimerase, EC 5.1.3.13
   dTDP-4-oxo-6-deoxy-D-glucose <=> dTDP-4-oxo-L-rhamnose  (cytosol)

6. dTDP-6-deoxy-L-mannose:NADP+ 4-oxidoreductase, EC 1.1.1.133
   NADP + dTDP-rhamnose <=> H+ + NADPH + dTDP-4-oxo-L-rhamnose  (cytosol)
   Genes: Cecum_out_p_ctg_gfa_seq_fa_len_circular__1101345_1100515

7. alpha-D-Hexose 1-phosphate 1,6-phosphomutase, EC 5.4.2.2, 2.7.5.1
   alpha-D-Hexose 1-phosphate <=> alpha-D-Hexose 6-phosphate  (cytosol)
   Genes: Cecum_out_p_ctg_gfa_seq_fa_len_circular__737521_736160

8. dTDP-6-deoxy-L-mannose:NADP+ 4-oxidoreductase, EC 1.1.1.133
   NADP + GDP-L-rhamnose <=> H+ + NADPH + GDP-4-oxo-L-rhamnose  (cytosol)
   Genes: Cecum_out_p_ctg_gfa_seq_fa_len_circular__1101345_1100515

9. alpha-D-glucose 1,6-phosphomutase, EC 5.4.2.2, 2.7.5.1
   Glucose-1-phosphate <=> beta-D-Glucose 6-phosphate  (cytosol)
   Genes: Cecum_out_p_ctg_gfa_seq_fa_len_circular__737521_736160

10. D-Ribose 1,5-phosphomutase, EC 5.4.2.7, 2.7.5.6
   Ribose 1-phosphate <=> alpha-D-Ribose 5-phosphate  (cytosol)
   Genes: Cecum_out_p_ctg_gfa_seq_fa_len_circular__516925_518085 or Cecum_out_p_ctg_gfa_seq_fa_len_circular__737521_736160

Genes: Cecum_out_p_ctg_gfa_seq_fa_len_circular__737521_736160, Cecum_out_p_ctg_gfa_seq_fa_len_circular__516925_518085, Cecum_out_p_ctg_gfa_seq_fa_len_circular__1102798_1101950, Cecum_out_p_ctg_gfa_seq_fa_len_circular__1100462_1099521, Cecum_out_p_ctg_gfa_seq_fa_len_circular__1101345_1100515